Methionine Metabolism in an organism or community that the file does not name
Subsystem of E. coli iJR904 (bioasp/meneco-pp), a genome-scale metabolic model of an organism or community that the file does not name. It holds 3 reactions.
The model file names no subsystems; reactions are grouped by the subsystem or pathway that their identifiers have in BiGG, VMH, KEGG or MetaCyc, so a group may be only a fragment of its pathway.

1. Cystathionine b-lyase (CYSTL), EC 4.4.1.8
   cyst-L + H2O => Pyruvate + hcys-L + Ammonium  (cytosol)

2. Methionine synthase (METS), EC 2.1.1.13
   5-Methyltetrahydrofolate + hcys-L => 5,6,7,8-Tetrahydrofolate + met-L  (cytosol)

3. Methionine adenosyltransferase (METAT), EC 2.5.1.6
   ATP C10H12N5O13P3 + H2O + met-L => Diphosphate + Phosphate + S-Adenosyl-L-methionine  (cytosol)